AGORA2 Ruminococcaceae nov ERR1022317: Tyrosine metabolism
Organism: Ruminococcaceae nov ERR1022317
3 reactions and 5 genes.

1. prephenate dehydrogenase (PPND), EC 1.3.1.12
   NAD+ + Prephenate => 3-(4-hydroxyphenyl)pyruvate + CO2 + NADH  (cytosol)
   Genes: ERR1022317.contigs.RAST.CDS.544

2. Tyrosine Transaminase (TYRTA), EC 2.6.1.1, 2.6.1.5, 2.6.1.57, 2.6.1.9
   2-Oxoglutarate + L-tyrosine <=> 3-(4-hydroxyphenyl)pyruvate + L-glutamate  (cytosol)
   Genes: (ERR1022317.contigs.RAST.CDS.183 or ERR1022317.contigs.RAST.CDS.2125 or ERR1022317.contigs.RAST.CDS.598) or (unknown gene and ERR1022317.contigs.RAST.CDS.824)

3. PrephenateNADP+ oxidoreductase(decarboxylating) (PPND2), EC 1.3.1.13
   NADP+ + Prephenate => 3-(4-hydroxyphenyl)pyruvate + CO2 + NADPH  (cytosol)
   Genes: ERR1022317.contigs.RAST.CDS.544

Genes: ERR1022317.contigs.RAST.CDS.544, ERR1022317.contigs.RAST.CDS.183, ERR1022317.contigs.RAST.CDS.2125, ERR1022317.contigs.RAST.CDS.598, ERR1022317.contigs.RAST.CDS.824